Pathway: Cationic antimicrobial peptide (CAMP) resistance - Acidithiobacillus ferrooxidans ATCC 23270
KEGG pathway afr01503
Organism: Acidithiobacillus ferrooxidans ATCC 23270 (Prokaryotes > Bacteria > other Pseudomonadota > Acidithiobacillus)
Derived from the reference map by orthology, which does not show that the pathway is active here.
Class: Human Diseases > Drug resistance: antimicrobial

Interactions and regulation (reference wiring, genes placed by orthology):
  Key: -> activation, -| inhibition, => induced expression, =| repressed expression, --- binding, -+- dissociation, ..> indirect effect, -/- lost interaction, ... state change.
  AFE_0109 [acrA] group (AFE_0109 [acrA], AFE_1879 [acrA], AFE_2036 [acrA], AFE_2044 [acrA], AFE_2367 [acrA]) --- AFE_1878 [acrB] group (AFE_1878 [acrB], AFE_2035 [acrB], AFE_2043 [acrB], AFE_2366 [acrB])
  the complex of AFE_0109 [acrA] group + AFE_1878 [acrB] group --- AFE_0575 [tolC] group (AFE_0575 [tolC], AFE_2169 [tolC], AFE_2368 [tolC], AFE_3265 [tolC])
  lpxA -> KDO2-lipid A

Genes:
  AFE_2361: N-acetylmuramoyl-L-alanine amidase, putative [K01448; EC 3.5.1.28]
  AFE_1396: serine protease, DO/DeqQ family [K04771; EC 3.4.21.107]
  AFE_1646: serine protease, DO/DeqQ family [K04771; EC 3.4.21.107]
  AFE_1088: thiol:disulfide interchange protein, DsbA family [K03673; EC 1.8.4.15]
  AFE_0109: efflux transporter, RND family, MFP subunit [K03585]
  AFE_1879: efflux transporter, RND family, MFP subunit [K03585]
  AFE_2036: efflux transporter, RND family, MFP subunit [K03585]
  AFE_2044: efflux transporter, RND family, MFP subunit [K03585]
  AFE_2367: efflux transporter, RND family, MFP subunit [K03585]
  AFE_1878: transporter, AcrB/AcrD/AcrF family [K18138]
  AFE_2035: transporter, AcrB/AcrD/AcrF family [K18138]
  AFE_2043: transporter, AcrB/AcrD/AcrF family [K18138]
  AFE_2366: transporter, AcrB/AcrD/AcrF family [K18138]
  AFE_0575: type I secretion outer membrane protein, TolC family [K12340]
  AFE_2169: outer membrane toxin secretion efflux protein, putative [K12340]
  AFE_2368: outer membrane efflux protein [K12340]
  AFE_3265: outer membrane efflux protein [K12340]
  lpxA (AFE_1456): acyl-(acyl-carrier-protein)-UDP-N-acetylglucosamine acyltransferase [K00677; EC 2.3.1.129]
